Faecalibacterium_cf (ChildrenGutMicrobialGEMs): Pentose phosphate pathway
Organism: an organism that the file does not name
9 reactions.

- deoxyribose-1-phosphate <=> deoxyribose-5-phosphate in the cytosol. 2-Deoxy-D-ribose 1-phosphate 1,5-phosphomutase (EC 5.4.2.7), no gene assigned.
- deoxyribose-5-phosphate <=> Acetaldehyde + Glyceraldehyde3-phosphate in the cytosol. 2-Deoxy-D-ribose-5-phosphate acetaldehyde-lyase (EC 4.1.2.4), no gene assigned.
- Glyceraldehyde3-phosphate + Sedoheptulose7-phosphate <=> D-Xylulose5-phosphate + ribose-5-phosphate in the cytosol. Sedoheptulose-7-phosphate:D-glyceraldehyde-3-phosphate (EC 2.2.1.1), no gene assigned.
- ATP + ribose-5-phosphate <=> AMP + PRPP in the cytosol. ATP:D-ribose-5-phosphate pyrophosphotransferase (EC 2.7.6.1), no gene assigned.
- ribose-5-phosphate <=> D-Ribulose5-phosphate in the cytosol. D-Ribose-5-phosphate ketol-isomerase (EC 5.3.1.6), no gene assigned.
- D-Ribulose5-phosphate <=> D-Xylulose5-phosphate in the cytosol. D-Ribulose-5-phosphate 3-epimerase (EC 5.1.3.1), no gene assigned.
- Ribose 1-phosphate <=> ribose-5-phosphate in the cytosol. D-Ribose 1,5-phosphomutase (EC 5.4.2.2), no gene assigned.
- 2-Keto-3-deoxy-6-phosphogluconate <=> Glyceraldehyde3-phosphate + Pyruvate in the cytosol. 2-dehydro-3-deoxy-D-gluconate-6-phosphate (EC 4.1.2.-), no gene assigned.
- ATP + 2-keto-3-deoxygluconate <=> ADP + 2-Keto-3-deoxy-6-phosphogluconate in the cytosol. ATP:2-dehydro-3-deoxy-D-gluconate 6-phosphotransferase (EC 2.7.1.45), no gene assigned.